GCF_900478325.1 (allons42/eBiota): Alanine and Aspartate Metabolism
Organism: an organism or community that the file does not name
6 reactions and 6 genes.
The model file names no subsystems; reactions are grouped by the subsystem or pathway that their identifiers have in BiGG, VMH, KEGG or MetaCyc, so a group may be only a fragment of its pathway.

- L-Alanine <-> D-Alanine in the cytosol. Alanine racemase (EC 5.1.1.1), encoded by WP_005691283.1.
- 2-Oxoglutarate + L-Alanine <-> L-Glutamate + Pyruvate in the cytosol. L-alanine transaminase (EC 2.6.1.2), encoded by WP_011271965.1.
- 2-Oxoglutarate + L-Aspartate <-> L-Glutamate + Oxaloacetate in the cytosol. Aspartate transaminase (EC 2.6.1.1), encoded by WP_042594481.1.
- 4-Phospho-L-aspartate + H+ + NADPH -> L-Aspartate 4-semialdehyde + NADP+ + Phosphate in the cytosol. Aspartate semialdehyde dehydrogenase  irreversible (EC 1.2.1.11), encoded by WP_042593992.1.
- L-Aspartate + ATP + Ammonium -> AMP + L-Asparagine + H+ + Diphosphate in the cytosol. Asparagine synthetase (EC 6.3.1.1), encoded by WP_005654693.1.
- L-Aspartate -> Fumarate + Ammonium in the cytosol. L-aspartase (EC 4.3.1.1), encoded by WP_105905493.1.

Genes: WP_005691283.1, WP_011271965.1, WP_042593992.1, WP_005654693.1, WP_105905493.1, WP_042594481.1